MAGs_co_1366 (ParkinsonLab/ChickenGIT_modeling): pyruvate fermentation to ethanol I
Organism: an organism or community that the file does not name
19 reactions and 4 genes.

1. Ethanol:NAD+ oxidoreductase, EC 1.1.1.1
   NAD + Ethanol ⇌ H+ + Acetaldehyde + NADH  (cytosol)
   Genes: MAGs_co_1366_fna122_2969_369

2. acetaldehyde:NAD+ oxidoreductase (CoA-acetylating), EC 1.2.1.10
   NAD + CoA + Acetaldehyde ⇌ H+ + NADH + Acetyl-CoA  (cytosol)
   Genes: MAGs_co_1366_fna122_2921_366

3. Glycerol:NAD+ oxidoreductase, EC 1.1.1.1
   NAD + Glycerol ⇌ H+ + NADH + D-Glyceraldehyde  (cytosol)
   Genes: MAGs_co_1366_fna122_2969_369 or MAGs_co_1366_fna19_3666_4586

4. butanal:NAD+ oxidoreductase (CoA-acylating), EC 1.2.1.57
   NAD + CoA + Butanal ⇌ H+ + NADH + Butyryl-CoA  (cytosol)
   Genes: MAGs_co_1366_fna122_2939_375

5. Retinol:NAD+ oxidoreductase, EC 1.1.1.1
   NAD + Retinol ⇌ H+ + NADH + Retinal  (cytosol)
   Genes: MAGs_co_1366_fna122_2969_369

6. Propane-1,3-diol:NAD+ 1-oxidoreductase, EC 1.1.1.1
   H+ + NADH + Propanal ⇌ NAD + Optal  (cytosol)
   Genes: MAGs_co_1366_fna122_2969_369

7. Phenylethylalcohol:NAD+ oxidoreductase, EC 1.1.1.1
   NAD + 2-phenylethanol ⇌ H+ + NADH + alpha-Tolualdehyde  (cytosol)
   Genes: MAGs_co_1366_fna122_2969_369

8. 4-Hydroxyphenylethanol:NAD+ oxidoreductase, EC 1.1.1.1
   NAD + Tyrosol ⇌ H+ + NADH + 4-Hydroxyphenylacetaldehyde  (cytosol)
   Genes: MAGs_co_1366_fna122_2969_369

9. rxn03282, EC 1.1.1.1
   NAD + 5beta-Cholestane-3alpha,7alpha,26-triol ⇌ H+ + NADH + 3alpha,7alpha-Dihydroxy-5beta-cholestan-26-al  (cytosol)
   Genes: MAGs_co_1366_fna122_2969_369

10. 3,4-Dihydroxyphenylethyleneglycol:NAD+ oxidoreductase, EC 1.1.1.1
   NAD + 3,4-Dihydroxyphenylethyleneglycol ⇌ H+ + NADH + 3,4-Dihydroxymandelaldehyde  (cytosol)
   Genes: MAGs_co_1366_fna122_2969_369

11. 3-Methylbutanol:NAD(P) oxidoreductase, EC 1.1.1.1
   NAD + Isoamyl alcohol ⇌ H+ + NADH + 3-Methylbutanal  (cytosol)
   Genes: MAGs_co_1366_fna122_2969_369

12. 1-hydroxymethylnaphthalene:NAD+ oxidoreductase, EC 1.1.1.1
   NAD + 1-Naphthalenemethanol ⇌ H+ + NADH + 1-Naphthaldehyde  (cytosol)
   Genes: MAGs_co_1366_fna122_2969_369

13. (2-naphthyl)methanol:NAD+ oxidoreductase, EC 1.1.1.1
   NAD + (2-Naphthyl)methanol ⇌ H+ + NADH + 2-Naphthaldehyde  (cytosol)
   Genes: MAGs_co_1366_fna122_2969_369

14. Trichloroethanol:NAD+ oxidoreductase, EC 1.1.1.1
   H+ + NADH + Chloral hydrate → H2O + NAD + Trichloroethanol  (cytosol)
   Genes: MAGs_co_1366_fna122_2969_369

15. alcophosphamide:NAD+ oxidoreductase, EC 1.1.1.1
   H+ + NADH + Aldophosphamide ⇌ NAD + Alcophosphamide  (cytosol)
   Genes: MAGs_co_1366_fna122_2969_369

16. 2-phenyl-1,3-propanediol monocarbamate:NAD+ oxidoreductase, EC 1.1.1.1
   NAD + 2-Phenyl-1,3-propanediol monocarbamate ⇌ H+ + NADH + 3-Carbamoyl-2-phenylpropionaldehyde  (cytosol)
   Genes: MAGs_co_1366_fna122_2969_369

17. 4-hydroxy-5-phenyltetrahydro-1,3-oxazin-2-one:NAD+ oxidoreductase, EC 1.1.1.1
   NAD + 4-Hydroxy-5-phenyltetrahydro-1,3-oxazin-2-one ⇌ H+ + NADH + 5-Phenyl-1,3-oxazinane-2,4-dione  (cytosol)
   Genes: MAGs_co_1366_fna122_2969_369

18. trans-3-Chloro-2-propene-1-ol:NAD+ oxidoreductase, EC 1.1.1.1
   NAD + trans-3-Chloro-2-propene-1-ol ⇌ H+ + NADH + 3-Chloroallyl aldehyde  (cytosol)
   Genes: MAGs_co_1366_fna122_2969_369

19. cis-3-Chloro-2-propene-1-ol:NAD+ oxidoreductase, EC 1.1.1.1
   NAD + cis-3-Chloro-2-propene-1-ol ⇌ H+ + NADH + cis-3-Chloroallyl aldehyde  (cytosol)
   Genes: MAGs_co_1366_fna122_2969_369

Genes: MAGs_co_1366_fna122_2921_366, MAGs_co_1366_fna122_2969_369, MAGs_co_1366_fna19_3666_4586, MAGs_co_1366_fna122_2939_375